UDP-N-acetylmuramoyl-pentapeptide biosynthesis III (meso-diaminopimelate containing) in an organism or community that the file does not name
Subsystem of L_lactis_NZ9000 (DriesClose/Validation-PaRMMoSaHN), a genome-scale metabolic model of an organism or community that the file does not name. It holds 8 reactions and 7 genes.

1. Phosphoenolpyruvate:UDP-N-acetyl-D-glucosamine 1-carboxyvinyl-transferase, EC 2.5.1.7
   Phosphoenolpyruvate + UDP-N-acetylglucosamine => Phosphate + UDP-N-acetylglucosamine enolpyruvate  (cytosol)
   Genes: KDHFCO_01735 or KDHFCO_02685
   KEGG R00660; MetaNetX MNXR105032

2. UDP-N-acetylmuramate:NADP+ oxidoreductase, EC 1.3.1.98, 1.1.1.158
   H+ + NADH + UDP-N-acetylglucosamine enolpyruvate => NAD + UDP-MurNAc  (cytosol)
   Genes: KDHFCO_06970
   MetaNetX MNXR108012

3. UDP-N-acetylmuramate:L-alanine ligase (ADP-forming), EC 6.3.2.8
   ATP + L-Alanine + UDP-MurNAc => Phosphate + H+ + ADP + UDP-N-acetylmuramoyl-L-alanine  (cytosol)
   Genes: KDHFCO_12020
   MetaNetX MNXR105039

4. UDP-N-acetylmuramate:NADP+ oxidoreductase, EC 1.3.1.98, 1.1.1.158
   H+ + NADPH + UDP-N-acetylglucosamine enolpyruvate => NADP + UDP-MurNAc  (cytosol)
   Genes: KDHFCO_06970
   MetaNetX MNXR105041

5. D-AlanineD-Alanine ligase (ADP-forming), EC 6.3.2.4
   ATP + 2 D-Alanine => Phosphate + H+ + ADP + Ala-Ala  (cytosol)
   Genes: KDHFCO_01905
   KEGG R01150; MetaNetX MNXR95678

6. UDP-N-acetylmuramoyl-L-alanyl-D-glutamyl-L-lysine:alanyl-D-alanine ligase (ADP-forming), EC 6.3.2.10
   ATP + Ala-Ala + UDP-N-acetylmuramoyl-L-alanyl-D-glutamyl-L-lysine => Phosphate + H+ + ADP + UDP-N-acetylmuramoyl-L-alanyl-D-glutamyl-L-lysyl-D-alanyl-D-alanine  (cytosol)
   Genes: KDHFCO_01910

7. UDP-N-acetylmuramoyl-L-alanyl-D-glutamyl-meso-2,6-diaminoheptanedioate:D-alanyl-D-alanine ligase(ADP-forming), EC 6.3.2.10
   ATP + Ala-Ala + UDP-N-acetylmuramoyl-L-alanyl-D-gamma-glutamyl-meso-2-6-diaminopimelate => Phosphate + H+ + ADP + UDP-N-acetylmuramoyl-L-alanyl-D-glutamyl-6-carboxy-L-lysyl-D-alanyl- D-alanine  (cytosol)
   Genes: KDHFCO_01910
   KEGG R04617; MetaNetX MNXR109004

8. UDP-N-acetylmuramoyl-L-alanyl-D-glutamate:(L)-meso-2,6-diaminoheptanedioate gamma-ligase (ADP-forming), EC 6.3.2.13
   ATP + meso-2,6-Diaminopimelate + UDP-N-acetylmuramoyl-L-alanyl-D-glutamate => Phosphate + H+ + ADP + UDP-N-acetylmuramoyl-L-alanyl-D-gamma-glutamyl-meso-2-6-diaminopimelate  (cytosol)
   Genes: KDHFCO_10315
   KEGG R02788; MetaNetX MNXR107722

Genes: KDHFCO_01735, KDHFCO_02685, KDHFCO_01905, KDHFCO_10315, KDHFCO_06970, KDHFCO_12020, KDHFCO_01910